A KEGG organism pathway
Organism: Puccinia triticina (wheat leaf rust) (Eukaryotes > Fungi > Basidiomycetes > Pucciniomycetes) (part 4 of 8)
Derived from the reference map by orthology, which does not show that the pathway is active here.

Reaction sequence 54 (genes listed for only part of it)
3) L-2-Aminoadipate 6-semialdehyde <=> L-2-Aminoadipate. L-2-Aminoadipate 6-semialdehyde + NAD+ + H2O <=> L-2-Aminoadipate + NADH + H+ (R03102, EC 1.2.1.31). Catalysed by aldehyde dehydrogenase family 7 member A1: PtA15_1A415. Alternatively: L-2-Aminoadipate 6-semialdehyde + NADP+ + H2O <=> L-2-Aminoadipate + NADPH + H+ (R03103, EC 1.2.1.31). Catalysed by aldehyde dehydrogenase family 7 member A1: PtA15_1A415.
4) L-2-Aminoadipate <=> 2-Oxoadipate. Reaction R01939. No gene is listed for this step.
5) 2-Oxoadipate + Enzyme N6-(lipoyl)lysine => [Dihydrolipoyllysine-residue succinyltransferase] S-glutaryldihydrolipoyllysine. 2-Oxoadipate + Enzyme N6-(lipoyl)lysine <=> [Dihydrolipoyllysine-residue succinyltransferase] S-glutaryldihydrolipoyllysine + CO2 (R01940, EC 1.2.4.-). Catalysed by 2-oxoadipate dehydrogenase E1 component: PtA15_14A160. Alternatively: 2-Oxoadipate + Thiamin diphosphate <=> 4-Carboxy-1-hydroxybutyryl-ThPP + CO2 (R13166, EC 1.2.4.-). Catalysed by 2-oxoadipate dehydrogenase E1 component: PtA15_14A160. Then: 4-Carboxy-1-hydroxybutyryl-ThPP + Enzyme N6-(lipoyl)lysine <=> [Dihydrolipoyllysine-residue succinyltransferase] S-glutaryldihydrolipoyllysine + Thiamin diphosphate (R13167, EC 1.2.4.-). Catalysed by 2-oxoadipate dehydrogenase E1 component: PtA15_14A160.
6) [Dihydrolipoyllysine-residue succinyltransferase] S-glutaryldihydrolipoyllysine => Glutaryl-CoA. Glutaryl-CoA + Enzyme N6-(dihydrolipoyl)lysine <=> CoA + [Dihydrolipoyllysine-residue succinyltransferase] S-glutaryldihydrolipoyllysine (R02571, EC 2.3.1.61). Catalysed by 2-oxoglutarate dehydrogenase E2 component (dihydrolipoamide succinyltransferase): PtA15_11A354.
- Alternative to steps 5-6: 2-Oxoadipate <=> Glutaryl-CoA. 2-Oxoadipate + CoA + NAD+ <=> Glutaryl-CoA + CO2 + NADH + H+ (R01933, EC 1.2.1.-). Catalysed by dihydrolipoyl dehydrogenase: PtA15_14A428; 2-oxoglutarate dehydrogenase E2 component (dihydrolipoamide succinyltransferase): PtA15_11A354; 2-oxoadipate dehydrogenase E1 component: PtA15_14A160.
7) New starting compound: Enzyme N6-(dihydrolipoyl)lysine <=> Enzyme N6-(lipoyl)lysine. Reaction R07618 (PtA15_14A428), as in step 6 of reaction sequence 5.
8) From the product of step 6: Glutaryl-CoA <=> Crotonoyl-CoA. Glutaryl-CoA + Electron-transferring flavoprotein <=> Crotonoyl-CoA + Reduced electron-transferring flavoprotein + CO2 (R02488, EC 1.3.8.6). Catalysed by glutaryl-CoA dehydrogenase: PtA15_4A282.
9) Crotonoyl-CoA <=> (S)-3-Hydroxybutanoyl-CoA. Reaction R03026 (PtA15_7A633), as in step 26 of reaction sequence 2.
10) (S)-3-Hydroxybutanoyl-CoA <=> Acetoacetyl-CoA. Reaction R01975 (PtA15_9A50), as in step 27 of reaction sequence 2.

Reaction sequence 55
1) L-Leucine <=> 4-Methyl-2-oxopentanoate. L-Leucine + 2-Oxoglutarate <=> 4-Methyl-2-oxopentanoate + L-Glutamate (R01090, EC 2.6.1.42). Catalysed by branched-chain amino acid aminotransferase: PtA15_4A268.
2) 4-Methyl-2-oxopentanoate + Enzyme N6-(lipoyl)lysine => [Dihydrolipoyllysine-residue (2-methylpropanoyl)transferase] S-(3-methylbutanoyl)dihydrolipoyllysine. 4-Methyl-2-oxopentanoate + Thiamin diphosphate <=> 3-Methyl-1-hydroxybutyl-ThPP + CO2 (R07601, EC 1.2.4.4). Catalysed by 2-oxoisovalerate dehydrogenase E1 component subunit alpha: PtA15_2A403; 2-oxoisovalerate dehydrogenase E1 component subunit beta: PtA15_7A117. Then: 3-Methyl-1-hydroxybutyl-ThPP + Enzyme N6-(lipoyl)lysine <=> [Dihydrolipoyllysine-residue (2-methylpropanoyl)transferase] S-(3-methylbutanoyl)dihydrolipoyllysine + Thiamin diphosphate (R07602, EC 1.2.4.4). Catalysed by 2-oxoisovalerate dehydrogenase E1 component subunit alpha: PtA15_2A403; 2-oxoisovalerate dehydrogenase E1 component subunit beta: PtA15_7A117.
3) [Dihydrolipoyllysine-residue (2-methylpropanoyl)transferase] S-(3-methylbutanoyl)dihydrolipoyllysine <=> 3-Methylbutanoyl-CoA + Enzyme N6-(dihydrolipoyl)lysine. 3-Methylbutanoyl-CoA + Enzyme N6-(dihydrolipoyl)lysine <=> CoA + [Dihydrolipoyllysine-residue (2-methylpropanoyl)transferase] S-(3-methylbutanoyl)dihydrolipoyllysine (R04097, EC 2.3.1.168). Catalysed by 2-oxoisovalerate dehydrogenase E2 component (dihydrolipoyl transacylase): PtA15_13A380.
4) Enzyme N6-(dihydrolipoyl)lysine <=> Enzyme N6-(lipoyl)lysine. Reaction R07618 (PtA15_14A428), as in step 6 of reaction sequence 5.
5) From the product of step 3: 3-Methylbutanoyl-CoA <=> 3-Methylcrotonyl-CoA. 3-Methylbutanoyl-CoA + FAD <=> 3-Methylcrotonyl-CoA + FADH2 (R04095, EC 1.3.8.4, 1.3.8.7). Catalysed by acyl-CoA dehydrogenase: PtA15_18A14, PtA15_7A471; isovaleryl-CoA dehydrogenase: PtA15_4A215.
6) 3-Methylcrotonyl-CoA <=> 3-Methylglutaconyl-CoA. ATP + 3-Methylcrotonyl-CoA + HCO3- <=> ADP + Orthophosphate + 3-Methylglutaconyl-CoA (R04138, EC 6.4.1.4). Catalysed by 3-methylcrotonyl-CoA carboxylase alpha subunit: PtA15_12A307.
7) 3-Methylglutaconyl-CoA <=> (S)-3-Hydroxy-3-methylglutaryl-CoA. (S)-3-Hydroxy-3-methylglutaryl-CoA <=> 3-Methylglutaconyl-CoA + H2O (R02085, EC 4.2.1.18). Catalysed by methylglutaconyl-CoA hydratase: PtA15_4A152.
8) (S)-3-Hydroxy-3-methylglutaryl-CoA <=> Acetoacetate. (S)-3-Hydroxy-3-methylglutaryl-CoA <=> Acetyl-CoA + Acetoacetate (R01360, EC 4.1.3.4). Catalysed by hydroxymethylglutaryl-CoA lyase: PtA15_5A917.

Reaction sequence 56
1) 1-Phosphatidyl-D-myo-inositol <=> (GlcNAc)1 (Ino-P)1. UDP-N-acetyl-D-glucosamine + 1-Phosphatidyl-D-myo-inositol <=> UDP + G00143 (R05916, EC 2.4.1.198). Catalysed by phosphatidylinositol N-acetylglucosaminyltransferase subunit A: PtA15_6A95; phosphatidylinositol N-acetylglucosaminyltransferase subunit H: PtA15_6A94; phosphatidylinositol N-acetylglucosaminyltransferase subunit C: PtA15_1A511; phosphatidylinositol N-acetylglucosaminyltransferase subunit Q: PtA15_7A203; phosphatidylinositol N-acetylglucosaminyltransferase subunit P: PtA15_18A295; dolichol phosphate-mannose biosynthesis regulatory protein: PtA15_2A186.
2) (GlcNAc)1 (Ino-P)1 <=> (GlcN)1 (Ino-P)1. G00143 + H2O <=> G00144 + Acetate (R05917, EC 3.5.1.89). Catalysed by N-acetylglucosaminylphosphatidylinositol deacetylase: PtA15_16A313.
3) (GlcN)1 (Ino-P)1 <=> (GlcN)1 (Ino(acyl)-P)1. G00144 + Palmitoyl-CoA <=> G00145 + CoA (R05918, EC 2.3.-.-). Catalysed by glucosaminylphosphatidylinositol acyltransferase: PtA15_5A668, PtA15_5A669.
4) (GlcN)1 (Ino(acyl)-P)1 <=> (GlcN)1 (Ino(acyl)-P)1 (Man)1. Dolichyl phosphate D-mannose + G00145 <=> Dolichyl phosphate + G00146 (R05919, EC 2.4.1.-). Catalysed by GPI mannosyltransferase 1 subunit M: PtA15_1A747, PtA15_9A589.
5) (GlcN)1 (Ino(acyl)-P)1 (Man)1 <=> (GlcN)1 (Ino(acyl)-P)1 (Man)2. G00146 + Dolichyl phosphate D-mannose <=> G13128 + Dolichyl phosphate (R12350, EC 2.4.1.-). Catalysed by GPI mannosyltransferase 2: PtA15_8A611.
6) (GlcN)1 (Ino(acyl)-P)1 (Man)2 <=> (GlcN)1 (Ino(acyl)-P)1 (Man)2 (EtN)1 (P)1. G13128 + Phosphatidylethanolamine <=> G00148 + 1,2-Diacyl-sn-glycerol (R12351, EC 2.7.-.-). Catalysed by GPI ethanolamine phosphate transferase 1: PtA15_1A382.
7) (GlcN)1 (Ino(acyl)-P)1 (Man)2 (EtN)1 (P)1 <=> (GlcN)1 (Ino(acyl)-P)1 (Man)3 (EtN)1 (P)1. Dolichyl phosphate D-mannose + G00148 <=> Dolichyl phosphate + G00149 (R05922, EC 2.4.1.-). Catalysed by GPI mannosyltransferase 3: PtA15_10A674.
8) (GlcN)1 (Ino(acyl)-P)1 (Man)3 (EtN)1 (P)1 <=> (GlcN)1 (Ino(acyl)-P)1 (Man)3 (EtN)2 (P)2. Phosphatidylethanolamine + G00149 <=> 1,2-Diacyl-sn-glycerol + G13044 (R08107, EC 2.7.-.-). Catalysed by GPI ethanolamine phosphate transferase 2/3 subunit F: PtA15_1A520, PtA15_5A255; GPI ethanolamine phosphate transferase 3 subunit O: PtA15_1A306.
9) (GlcN)1 (Ino(acyl)-P)1 (Man)3 (EtN)2 (P)2 <=> (GlcN)1 (Ino(acyl)-P)1 (Man)3 (EtN)3 (P)3. Phosphatidylethanolamine + G13044 <=> 1,2-Diacyl-sn-glycerol + G13152 (R12702, EC 2.7.-.-). Catalysed by GPI ethanolamine phosphate transferase 2/3 subunit F: PtA15_1A520, PtA15_5A255; ethanolamine phosphate transferase 2 subunit G: PtA15_3A654.

Reaction sequence 57 (genes listed for only part of it)
1) L-Aspartate <=> 4-Phospho-L-aspartate. Reaction R00480 (PtA15_14A154, PtA15_14A6), as in step 1 of reaction sequence 16.
2) 4-Phospho-L-aspartate <=> L-Aspartate 4-semialdehyde. Reaction R02291 (PtA15_5A743), as in step 2 of reaction sequence 16.
3) L-Aspartate 4-semialdehyde <=> L-Homoserine. Reaction R01773 (PtA15_8A250), as in step 3 of reaction sequence 16. Alternatively: Reaction R01775 (PtA15_8A250), as in step 3 of reaction sequence 16.
4) L-Homoserine <=> O-Succinyl-L-homoserine. Succinyl-CoA + L-Homoserine <=> CoA + O-Succinyl-L-homoserine (R01777, EC 2.3.1.46). Catalysed by homoserine O-acetyltransferase/O-succinyltransferase: PtA15_17A385, PtA15_7A662, PtA15_8A662.
5) O-Succinyl-L-homoserine <=> L-Cystathionine. O-Succinyl-L-homoserine + L-Cysteine <=> L-Cystathionine + Succinate (R03260, EC 2.5.1.48). Catalysed by cystathionine gamma-synthase: PtA15_14A448.
6) From the product of step 3: L-Homoserine <=> O-Phospho-L-homoserine. Reaction R01771 (PtA15_4A570), as in step 4 of reaction sequence 16.
7) O-Phospho-L-homoserine <=> L-Cystathionine. Reaction R13363. No gene is listed for this step.
8) L-Cystathionine <=> L-Homocysteine. Reaction R01286. No gene is listed for this step.
9) L-Homocysteine <=> L-Methionine. 5-Methyltetrahydropteroyltri-L-glutamate + L-Homocysteine <=> Tetrahydropteroyltri-L-glutamate + L-Methionine (R04405, EC 2.1.1.14). Catalysed by 5-methyltetrahydropteroyltriglutamate--homocysteine methyltransferase: PtA15_10A166.

Reaction sequence 58 (genes listed for only part of it)
1) L-Glutamate <=> L-Glutamyl-tRNA(Glu). tRNA(Glu) + L-Glutamate + ATP <=> L-Glutamyl-tRNA(Glu) + Diphosphate + AMP (R05578, EC 6.1.1.17). Catalysed by glutamyl-tRNA synthetase: PtA15_16A340, PtA15_16A346, PtA15_7A816.
2) L-Glutamyl-tRNA(Glu) <=> (S)-4-Amino-5-oxopentanoate. Reaction R04109. No gene is listed for this step.
3) (S)-4-Amino-5-oxopentanoate <=> 5-Aminolevulinate. Reaction R02272. No gene is listed for this step.
4) 5-Aminolevulinate <=> Porphobilinogen. 2 5-Aminolevulinate <=> Porphobilinogen + 2 H2O (R00036, EC 4.2.1.24). Catalysed by porphobilinogen synthase: PtA15_10A608, PtA15_17A340.
5) Porphobilinogen <=> Hydroxymethylbilane. 4 Porphobilinogen + H2O <=> Hydroxymethylbilane + 4 Ammonia (R00084, EC 2.5.1.61). Catalysed by hydroxymethylbilane synthase: PtA15_7A575.
6) Hydroxymethylbilane <=> Uroporphyrinogen III. Reaction R03165. No gene is listed for this step.
7) Uroporphyrinogen III <=> Coproporphyrinogen III. Uroporphyrinogen III <=> Coproporphyrinogen III + 4 CO2 (R03197, EC 4.1.1.37). Catalysed by uroporphyrinogen decarboxylase: PtA15_15A268, PtA15_7A308.
8) Coproporphyrinogen III <=> Protoporphyrinogen IX. Coproporphyrinogen III + Oxygen <=> Protoporphyrinogen IX + 2 CO2 + 2 H2O (R03220, EC 1.3.3.3). Catalysed by coproporphyrinogen III oxidase: PtA15_8A405.
9) Protoporphyrinogen IX <=> Protoporphyrin. Protoporphyrinogen IX + 3 Oxygen <=> Protoporphyrin + 3 Hydrogen peroxide (R03222, EC 1.3.3.4). Catalysed by protoporphyrinogen/coproporphyrinogen III oxidase: PtA15_16A132.
10) Protoporphyrin <=> Heme. Protoporphyrin + Fe2+ <=> Heme + 2 H+ (R00310, EC 4.98.1.1). Catalysed by protoporphyrin/coproporphyrin ferrochelatase: PtA15_15A328.

Reaction sequence 59 (genes listed for only part of it)
1) GTP <=> 2,5-Diamino-6-(5-phospho-D-ribosylamino)pyrimidin-4(3H)-one. GTP + 4 H2O <=> Formate + 2,5-Diamino-6-(5-phospho-D-ribosylamino)pyrimidin-4(3H)-one + 2 Orthophosphate (R00425, EC 3.5.4.25). Catalysed by GTP cyclohydrolase II: PtA15_6A743.
2) 2,5-Diamino-6-(5-phospho-D-ribosylamino)pyrimidin-4(3H)-one => 2,5-Diamino-6-(5-phospho-D-ribitylamino)pyrimidin-4(3H)-one. 2,5-Diamino-6-(5-phospho-D-ribosylamino)pyrimidin-4(3H)-one + NADH + H+ <=> 2,5-Diamino-6-(5-phospho-D-ribitylamino)pyrimidin-4(3H)-one + NAD+ (R09375, EC 1.1.1.302). Catalysed by 2,5-diamino-6-(ribosylamino)-4(3H)-pyrimidinone 5'-phosphate reductase: PtA15_1A502. Alternatively: 2,5-Diamino-6-(5-phospho-D-ribosylamino)pyrimidin-4(3H)-one + NADPH + H+ <=> 2,5-Diamino-6-(5-phospho-D-ribitylamino)pyrimidin-4(3H)-one + NADP+ (R09376, EC 1.1.1.302). Catalysed by 2,5-diamino-6-(ribosylamino)-4(3H)-pyrimidinone 5'-phosphate reductase: PtA15_1A502.
3) 2,5-Diamino-6-(5-phospho-D-ribitylamino)pyrimidin-4(3H)-one <=> 5-Amino-6-(5'-phospho-D-ribitylamino)uracil. Reaction R09377. No gene is listed for this step.
4) 5-Amino-6-(5'-phospho-D-ribitylamino)uracil <=> 5-Amino-6-(1-D-ribitylamino)uracil. Reaction R07280. No gene is listed for this step.
5) New starting compound: D-Ribulose 5-phosphate <=> L-3,4-Dihydroxybutan-2-one 4-phosphate. D-Ribulose 5-phosphate <=> L-3,4-Dihydroxybutan-2-one 4-phosphate + Formate (R07281, EC 4.1.99.12). Catalysed by 3,4-dihydroxy 2-butanone 4-phosphate synthase: PtA15_5A515.
6) 5-Amino-6-(1-D-ribitylamino)uracil + L-3,4-Dihydroxybutan-2-one 4-phosphate <=> 6,7-Dimethyl-8-(D-ribityl)lumazine. 5-Amino-6-(1-D-ribitylamino)uracil + L-3,4-Dihydroxybutan-2-one 4-phosphate <=> 6,7-Dimethyl-8-(D-ribityl)lumazine + 2 H2O + Orthophosphate (R04457, EC 2.5.1.78). Catalysed by 6,7-dimethyl-8-ribityllumazine synthase: PtA15_13A74.
7) 6,7-Dimethyl-8-(D-ribityl)lumazine <=> Riboflavin. 2 6,7-Dimethyl-8-(D-ribityl)lumazine <=> Riboflavin + 5-Amino-6-(1-D-ribitylamino)uracil (R00066, EC 2.5.1.9). Catalysed by riboflavin synthase: PtA15_12A379.
8) Riboflavin <=> FMN. ATP + Riboflavin <=> ADP + FMN (R00549, EC 2.7.1.26). Catalysed by riboflavin kinase: PtA15_13A482.
9) FMN <=> FAD. ATP + FMN <=> Diphosphate + FAD (R00161, EC 2.7.7.2). Catalysed by FAD synthetase: PtA15_15A352.

Reaction sequence 60 (genes listed for only part of it)
1) L-Tryptophan <=> L-Formylkynurenine. L-Tryptophan + Oxygen <=> L-Formylkynurenine (R00678, EC 1.13.11.52). Catalysed by indoleamine 2,3-dioxygenase: PtA15_16A61, PtA15_8A651.
2) L-Formylkynurenine <=> L-Kynurenine. Reaction R01959. No gene is listed for this step.
3) L-Kynurenine <=> 3-Hydroxy-L-kynurenine. L-Kynurenine + Oxygen + NADPH + H+ <=> 3-Hydroxy-L-kynurenine + NADP+ + H2O (R01960, EC 1.14.13.9). Catalysed by kynurenine 3-monooxygenase: PtA15_14A60.
4) 3-Hydroxy-L-kynurenine <=> 3-Hydroxyanthranilate. 3-Hydroxy-L-kynurenine + H2O <=> 3-Hydroxyanthranilate + L-Alanine (R02668, EC 3.7.1.3). Catalysed by kynureninase: PtA15_2A147.
5) 3-Hydroxyanthranilate <=> 2-Amino-3-carboxymuconate semialdehyde. 3-Hydroxyanthranilate + Oxygen <=> 2-Amino-3-carboxymuconate semialdehyde (R02665, EC 1.13.11.6). Catalysed by 3-hydroxyanthranilate 3,4-dioxygenase: PtA15_10A312.
6) 2-Amino-3-carboxymuconate semialdehyde <=> Quinolinate. Quinolinate + H2O <=> 2-Amino-3-carboxymuconate semialdehyde (R04293). Non-enzymatic.
7) Quinolinate <=> Nicotinate D-ribonucleotide. Nicotinate D-ribonucleotide + Diphosphate + CO2 <=> Quinolinate + 5-Phospho-alpha-D-ribose 1-diphosphate (R03348, EC 2.4.2.19). Catalysed by nicotinate-nucleotide pyrophosphorylase (carboxylating): PtA15_8A766.
8) Nicotinate D-ribonucleotide <=> Deamino-NAD+. ATP + Nicotinate D-ribonucleotide <=> Diphosphate + Deamino-NAD+ (R03005, EC 2.7.7.1, 2.7.7.18). Catalysed by nicotinamide mononucleotide adenylyltransferase: PtA15_5A487.
9) Deamino-NAD+ <=> NAD+. ATP + Deamino-NAD+ + L-Glutamine + H2O <=> AMP + Diphosphate + NAD+ + L-Glutamate (R00257, EC 6.3.5.1). Catalysed by NAD+ synthase (glutamine-hydrolysing): PtA15_1A356.

Reaction sequence 61 (genes listed for only part of it)
1) 4-Hydroxybenzoate + all-trans-Polyprenyl diphosphate <=> 4-Hydroxy-3-polyprenylbenzoate. all-trans-Polyprenyl diphosphate + 4-Hydroxybenzoate <=> 4-Hydroxy-3-polyprenylbenzoate + Diphosphate (R05000, EC 2.5.1.39). Catalysed by 4-hydroxybenzoate polyprenyltransferase: PtA15_15A434, PtA15_7A671.
2) 4-Hydroxy-3-polyprenylbenzoate <=> 3,4-Dihydroxy-5-polyprenylbenzoate. 4-Hydroxy-3-polyprenylbenzoate + 2 Reduced [2Fe-2S] ferredoxin + Oxygen + 2 H+ <=> 3,4-Dihydroxy-5-polyprenylbenzoate + 2 Oxidized [2Fe-2S] ferredoxin + H2O (R08770, EC 1.14.15.45). Catalysed by 4-hydroxy-3-polyprenylbenzoate 5-hydroxylase / 2-methoxy-6-polyprenylphenol 4-hydroxylase: PtA15_6A298.
3) 3,4-Dihydroxy-5-polyprenylbenzoate <=> 3-Methoxy-4-hydroxy-5-polyprenylbenzoate. 3,4-Dihydroxy-5-polyprenylbenzoate + S-Adenosyl-L-methionine <=> 3-Methoxy-4-hydroxy-5-polyprenylbenzoate + S-Adenosyl-L-homocysteine (R08771, EC 2.1.1.114). Catalysed by polyprenyldihydroxybenzoate methyltransferase / 3-demethylubiquinol 3-O-methyltransferase: PtA15_2A813.
4) 3-Methoxy-4-hydroxy-5-polyprenylbenzoate <=> 2-Polyprenyl-6-methoxyphenol. 3-Methoxy-4-hydroxy-5-polyprenylbenzoate <=> 2-Polyprenyl-6-methoxyphenol + CO2 (R08772, EC 4.1.1.130). Catalysed by 4-hydroxy-3-methoxy-5-polyprenylbenzoate decarboxylase: PtA15_11A98, PtA15_18A137.
5) 2-Polyprenyl-6-methoxyphenol <=> 2-Methoxy-6-all-trans-polyprenyl-1,4-benzoquinol. 2-Polyprenyl-6-methoxyphenol + 2 Reduced [2Fe-2S] ferredoxin + Oxygen + 2 H+ <=> 2-Methoxy-6-all-trans-polyprenyl-1,4-benzoquinol + 2 Oxidized [2Fe-2S] ferredoxin + H2O (R13426, EC 1.14.15.46). Catalysed by 4-hydroxy-3-polyprenylbenzoate 5-hydroxylase / 2-methoxy-6-polyprenylphenol 4-hydroxylase: PtA15_6A298.
6) 2-Methoxy-6-all-trans-polyprenyl-1,4-benzoquinol <=> 5-Methoxy-2-methyl-3-(all-trans-polyprenyl)benzene-1,4-diol. S-Adenosyl-L-methionine + 2-Methoxy-6-all-trans-polyprenyl-1,4-benzoquinol <=> S-Adenosyl-L-homocysteine + 5-Methoxy-2-methyl-3-(all-trans-polyprenyl)benzene-1,4-diol (R09737, EC 2.1.1.201). Catalysed by 2-methoxy-6-polyprenyl-1,4-benzoquinol methylase: PtA15_10A294.
7) 5-Methoxy-2-methyl-3-(all-trans-polyprenyl)benzene-1,4-diol => 2-Polyprenyl-3-methyl-6-methoxy-1,4-benzoquinone. Reaction R13456. No gene is listed for this step.
8) 2-Polyprenyl-3-methyl-6-methoxy-1,4-benzoquinone <=> 2-Polyprenyl-3-methyl-5-hydroxy-6-methoxy-1,4-benzoquinone. Reaction R13408. No gene is listed for this step.
9) 2-Polyprenyl-3-methyl-5-hydroxy-6-methoxy-1,4-benzoquinone <=> Ubiquinone. 2-Polyprenyl-3-methyl-5-hydroxy-6-methoxy-1,4-benzoquinone + S-Adenosyl-L-methionine <=> Ubiquinone + S-Adenosyl-L-homocysteine (R08781, EC 2.1.1.64). Catalysed by polyprenyldihydroxybenzoate methyltransferase / 3-demethylubiquinol 3-O-methyltransferase: PtA15_2A813.

Reaction sequence 62 (genes listed for only part of it)
1) Acetyl-CoA <=> Acetoacetyl-CoA. Reaction R00238 (PtA15_18A17, PtA15_6A290, PtA15_9A12, PtA15_2A784, PtA15_16A251, PtA15_8A701), as in step 28 of reaction sequence 2.
2) Acetoacetyl-CoA + Acetyl-CoA <=> (S)-3-Hydroxy-3-methylglutaryl-CoA. (S)-3-Hydroxy-3-methylglutaryl-CoA + CoA <=> Acetyl-CoA + H2O + Acetoacetyl-CoA (R01978, EC 2.3.3.10). Catalysed by hydroxymethylglutaryl-CoA synthase: PtA15_2A690.
3) (S)-3-Hydroxy-3-methylglutaryl-CoA <=> (R)-Mevalonate. (R)-Mevalonate + CoA + 2 NADP+ <=> (S)-3-Hydroxy-3-methylglutaryl-CoA + 2 NADPH + 2 H+ (R02082, EC 1.1.1.34). Catalysed by hydroxymethylglutaryl-CoA reductase (NADPH): PtA15_13A483.
4) (R)-Mevalonate <=> (R)-5-Phosphomevalonate. Reaction R02245. No gene is listed for this step.
5) (R)-5-Phosphomevalonate <=> (R)-5-Diphosphomevalonate. ATP + (R)-5-Phosphomevalonate <=> ADP + (R)-5-Diphosphomevalonate (R03245, EC 2.7.4.2). Catalysed by phosphomevalonate kinase: PtA15_7A793.
6) (R)-5-Diphosphomevalonate <=> Isopentenyl diphosphate. ATP + (R)-5-Diphosphomevalonate <=> ADP + Orthophosphate + Isopentenyl diphosphate + CO2 (R01121, EC 4.1.1.33). Catalysed by diphosphomevalonate decarboxylase: PtA15_16A137.
7) Isopentenyl diphosphate <=> Dimethylallyl diphosphate (R01123, EC 5.3.3.2). Catalysed by isopentenyl-diphosphate Delta-isomerase: PtA15_4A372.

Reaction sequence 63 (genes listed for only part of it)
1) D-Ribulose 1,5-bisphosphate <=> 2-Phosphoglycolate + 3-Phospho-D-glycerate. Reaction R03140. No gene is listed for this step.
2) 2-Phosphoglycolate <=> Glycolate. Reaction R01334. No gene is listed for this step.
3) Glycolate + Oxygen <=> Glyoxylate + Hydrogen peroxide. Reaction R00475. No gene is listed for this step.
4) Hydrogen peroxide => Oxygen. 2 Hydrogen peroxide <=> Oxygen + 2 H2O (R00009, EC 1.11.1.6). Catalysed by catalase: PtA15_11A310, PtA15_11A322, PtA15_8A550.
5) From the product of step 3: Glyoxylate + L-Glutamate <=> 2-Oxoglutarate + Glycine. Glycine + 2-Oxoglutarate <=> Glyoxylate + L-Glutamate (R00372, EC 2.6.1.44). Catalysed by alanine-glyoxylate transaminase / serine-glyoxylate transaminase / serine-pyruvate transaminase: PtA15_10A381.
- Alternative to step 5: Glyoxylate <=> Glycine. L-Alanine + Glyoxylate <=> Pyruvate + Glycine (R00369, EC 2.6.1.44). Catalysed by alanine-glyoxylate transaminase / serine-glyoxylate transaminase / serine-pyruvate transaminase: PtA15_10A381.
6) Glycine <=> L-Serine. Reaction R00945 (PtA15_13A166, PtA15_3A581), as in step 1 of reaction sequence 27.
7) L-Serine + Glyoxylate <=> Hydroxypyruvate + Glycine (R00588, EC 2.6.1.45). Catalysed by alanine-glyoxylate transaminase / serine-glyoxylate transaminase / serine-pyruvate transaminase: PtA15_10A381.
8) Hydroxypyruvate <=> D-Glycerate. Reaction R01388 or R01392. No gene is listed for this step.
9) D-Glycerate <=> 3-Phospho-D-glycerate. ATP + D-Glycerate <=> ADP + 3-Phospho-D-glycerate (R01514, EC 2.7.1.31). Catalysed by D-glycerate 3-kinase: PtA15_18A177.
10) From the product of step 7: Glycine <=> Ammonia. Reaction R01221 (PtA15_10A65, PtA15_14A428, PtA15_1A44, PtA15_7A457), as in step 4 of reaction sequence 29.

Reaction sequence 64
1) L-Valine <=> 3-Methyl-2-oxobutanoic acid. Reaction R01214 (PtA15_4A268), as in step 5 of reaction sequence 6.
2) 3-Methyl-2-oxobutanoic acid <=> 2-Dehydropantoate. 5,10-Methylenetetrahydrofolate + 3-Methyl-2-oxobutanoic acid + H2O <=> Tetrahydrofolate + 2-Dehydropantoate (R01226, EC 2.1.2.11). Catalysed by 3-methyl-2-oxobutanoate hydroxymethyltransferase: PtA15_12A468.
3) 2-Dehydropantoate <=> (R)-Pantoate. (R)-Pantoate + NADP+ <=> 2-Dehydropantoate + NADPH + H+ (R02472, EC 1.1.1.169). Catalysed by 2-dehydropantoate 2-reductase: PtA15_16A80.
4) New starting compound: L-Aspartate <=> beta-Alanine. L-Aspartate <=> beta-Alanine + CO2 (R00489, EC 4.1.1.15). Catalysed by glutamate decarboxylase: PtA15_13A517.
5) (R)-Pantoate + beta-Alanine <=> Pantothenate. ATP + (R)-Pantoate + beta-Alanine <=> AMP + Diphosphate + Pantothenate (R02473, EC 6.3.2.1). Catalysed by pantoate--beta-alanine ligase: PtA15_6A211.

Reaction sequence 65 (genes listed for only part of it)
1) UDP <=> dUDP. Reaction R02018 (PtA15_6A39, PtA15_9A55), as in step 7 of reaction sequence 9.
2) dUDP <=> dUTP. Reaction R02331 (PtA15_11A525), as in step 8 of reaction sequence 9.
3) dUTP <=> dUMP. dUTP + H2O <=> dUMP + Diphosphate (R02100, EC 3.6.1.23). Catalysed by dUTP diphosphatase: PtA15_11A114.
4) dUMP <=> dTMP. Reaction R02101 or R06613. No gene is listed for this step.
5) dTMP <=> dTDP. ATP + dTMP <=> ADP + dTDP (R02094, EC 2.7.4.9). Catalysed by dTMP kinase: PtA15_5A804.
6) dTDP <=> dTTP. ATP + dTDP <=> ADP + dTTP (R02093, EC 2.7.4.6). Catalysed by nucleoside-diphosphate kinase: PtA15_11A525.

Reaction sequence 66 (genes listed for only part of it)
1) L-Glutamyl-tRNA(Glu) <=> (S)-4-Amino-5-oxopentanoate. Reaction R04109. No gene is listed for this step.
2) (S)-4-Amino-5-oxopentanoate <=> 5-Aminolevulinate. Reaction R02272. No gene is listed for this step.
3) 5-Aminolevulinate <=> Porphobilinogen. Reaction R00036 (PtA15_10A608, PtA15_17A340), as in step 4 of reaction sequence 58.
4) Porphobilinogen <=> Hydroxymethylbilane. Reaction R00084 (PtA15_7A575), as in step 5 of reaction sequence 58.
5) Hydroxymethylbilane <=> Uroporphyrinogen III. Reaction R03165. No gene is listed for this step.
6) Uroporphyrinogen III <=> Coproporphyrinogen III. Reaction R03197 (PtA15_15A268, PtA15_7A308), as in step 7 of reaction sequence 58.
7) Coproporphyrinogen III <=> Coproporphyrin III. Coproporphyrinogen III + 3 Oxygen <=> Coproporphyrin III + 3 Hydrogen peroxide (R04178, EC 1.3.3.15). Catalysed by protoporphyrinogen/coproporphyrinogen III oxidase: PtA15_16A132.
8) Coproporphyrin III <=> Fe-coproporphyrin III. Fe-coproporphyrin III + 2 H+ <=> Coproporphyrin III + Fe2+ (R11329, EC 4.99.1.9). Catalysed by protoporphyrin/coproporphyrin ferrochelatase: PtA15_15A328.
9) Fe-coproporphyrin III <=> Heme. Reaction R11522. No gene is listed for this step.

Reaction sequence 67 (genes listed for only part of it)
1) D-Fructose 6-phosphate <=> D-Mannose 6-phosphate. D-Mannose 6-phosphate <=> D-Fructose 6-phosphate (R00772, EC 5.3.1.8). Catalysed by mannose-6-phosphate isomerase: PtA15_5A4.
2) D-Mannose 6-phosphate <=> D-Mannose 1-phosphate. Reaction R01818 (PtA15_14A365), as in step 2 of reaction sequence 43.
3) D-Mannose 1-phosphate <=> GDP-mannose. Reaction R00885 (PtA15_18A385, PtA15_1A669), as in step 3 of reaction sequence 43.
4) GDP-mannose <=> GDP-L-galactose. Reaction R00889. No gene is listed for this step.
5) GDP-L-galactose <=> beta-L-Galactose 1-phosphate. Reaction R07678. No gene is listed for this step.
6) beta-L-Galactose 1-phosphate <=> L-Galactose. Reaction R07674. No gene is listed for this step.
7) L-Galactose <=> L-Galactono-1,4-lactone. L-Galactose + NAD+ <=> L-Galactono-1,4-lactone + NADH + H+ (R07675, EC 1.1.1.316). Catalysed by L-galactose dehydrogenase: PtA15_8A432.
8) L-Galactono-1,4-lactone <=> Ascorbate. Reaction R00640. No gene is listed for this step.

Reaction sequence 68 (genes listed for only part of it)
1) (6Z,9Z,12Z,15Z,18Z,21Z)-Tetracosahexaenoyl-CoA => (2E,6Z,9Z,12Z,15Z,18Z,21Z)-Tetracosaheptaenoyl-CoA. (6Z,9Z,12Z,15Z,18Z,21Z)-Tetracosahexaenoyl-CoA + Oxygen <=> (2E,6Z,9Z,12Z,15Z,18Z,21Z)-Tetracosaheptaenoyl-CoA + Hydrogen peroxide (R07934, EC 1.3.3.6). Catalysed by acyl-CoA oxidase: PtA15_1A532, PtA15_8A272.
2) (2E,6Z,9Z,12Z,15Z,18Z,21Z)-Tetracosaheptaenoyl-CoA => (3R,6Z,9Z,12Z,15Z,18Z,21Z)-3-Hydroxytetracosahexaenoyl-CoA. Reaction R07935. No gene is listed for this step.
3) (3R,6Z,9Z,12Z,15Z,18Z,21Z)-3-Hydroxytetracosahexaenoyl-CoA => (6Z,9Z,12Z,15Z,18Z,21Z)-3-Oxotetracosahexaenoyl-CoA. Reaction R07936. No gene is listed for this step.
4) (6Z,9Z,12Z,15Z,18Z,21Z)-3-Oxotetracosahexaenoyl-CoA => (4Z,7Z,10Z,13Z,16Z,19Z)-Docosahexaenoyl-CoA. (4Z,7Z,10Z,13Z,16Z,19Z)-Docosahexaenoyl-CoA + Acetyl-CoA <=> CoA + (6Z,9Z,12Z,15Z,18Z,21Z)-3-Oxotetracosahexaenoyl-CoA (R07937, EC 2.3.1.16). Catalysed by acetyl-CoA acyltransferase 1: PtA15_16A251, PtA15_8A701.
5) New starting compound: (6Z,9Z,12Z,15Z,18Z)-Tetracosapentaenoyl-CoA => (2E,6Z,9Z,12Z,15Z,18Z)-Tetracosahexaenoyl-CoA. (6Z,9Z,12Z,15Z,18Z)-Tetracosapentaenoyl-CoA + Oxygen <=> (2E,6Z,9Z,12Z,15Z,18Z)-Tetracosahexaenoyl-CoA + Hydrogen peroxide (R07950, EC 1.3.3.6). Catalysed by acyl-CoA oxidase: PtA15_1A532, PtA15_8A272.
6) (2E,6Z,9Z,12Z,15Z,18Z)-Tetracosahexaenoyl-CoA => (3R,6Z,9Z,12Z,15Z,18Z)-3-Hydroxytetracosapentaenoyl-CoA. Reaction R07951. No gene is listed for this step.
7) (3R,6Z,9Z,12Z,15Z,18Z)-3-Hydroxytetracosapentaenoyl-CoA => (6Z,9Z,12Z,15Z,18Z)-3-Oxotetracosapentaenoyl-CoA. Reaction R07952. No gene is listed for this step.
8) (6Z,9Z,12Z,15Z,18Z)-3-Oxotetracosapentaenoyl-CoA => (4Z,7Z,10Z,13Z,16Z)-Docosapentaenoyl-CoA. (4Z,7Z,10Z,13Z,16Z)-Docosapentaenoyl-CoA + Acetyl-CoA <=> CoA + (6Z,9Z,12Z,15Z,18Z)-3-Oxotetracosapentaenoyl-CoA (R07953, EC 2.3.1.16). Catalysed by acetyl-CoA acyltransferase 1: PtA15_16A251, PtA15_8A701.

Reaction sequence 69
1) Chorismate <=> Prephenate (R01715, EC 5.4.99.5). Catalysed by chorismate mutase: PtA15_13A184.
2) Prephenate <=> Phenylpyruvate. Prephenate <=> Phenylpyruvate + H2O + CO2 (R01373, EC 4.2.1.51). Catalysed by prephenate dehydratase: PtA15_4A561.
3) Phenylpyruvate <=> L-Phenylalanine. L-Phenylalanine + 2-Oxoglutarate <=> Phenylpyruvate + L-Glutamate (R00694, EC 2.6.1.1, 2.6.1.9). Catalysed by histidinol-phosphate aminotransferase: PtA15_5A328; aspartate aminotransferase, cytoplasmic: PtA15_6A364; aspartate aminotransferase, mitochondrial: PtA15_3A190.

Reaction sequence 70
1) Chorismate <=> Prephenate. Reaction R01715 (PtA15_13A184), as in step 1 of reaction sequence 69.
2) Prephenate <=> 3-(4-Hydroxyphenyl)pyruvate. Prephenate + NADP+ <=> 3-(4-Hydroxyphenyl)pyruvate + CO2 + NADPH + H+ (R01730, EC 1.3.1.13). Catalysed by prephenate dehydrogenase (NADP+): PtA15_14A113, PtA15_1A118.
3) 3-(4-Hydroxyphenyl)pyruvate <=> L-Tyrosine. L-Tyrosine + 2-Oxoglutarate <=> 3-(4-Hydroxyphenyl)pyruvate + L-Glutamate (R00734, EC 2.6.1.1, 2.6.1.9). Catalysed by histidinol-phosphate aminotransferase: PtA15_5A328; aspartate aminotransferase, cytoplasmic: PtA15_6A364; aspartate aminotransferase, mitochondrial: PtA15_3A190.

Reaction sequence 71 (genes listed for only part of it)
1) L-Methionine <=> S-Adenosyl-L-methionine. Orthophosphate + Diphosphate + S-Adenosyl-L-methionine <=> ATP + L-Methionine + H2O (R00177, EC 2.5.1.6). Catalysed by S-adenosylmethionine synthetase: PtA15_18A446, PtA15_1A62.
2) S-Adenosyl-L-methionine <=> S-Adenosyl-L-homocysteine. Reaction R04858. No gene is listed for this step.
3) S-Adenosyl-L-homocysteine <=> L-Homocysteine. S-Adenosyl-L-homocysteine + H2O <=> Adenosine + L-Homocysteine (R00192, EC 3.13.2.1). Catalysed by adenosylhomocysteinase: PtA15_5A155.
4) L-Serine + L-Homocysteine <=> L-Cystathionine. Reaction R01290 (PtA15_1A487), as in step 1 of reaction sequence 45.

Reaction sequence 72
1) 1-Phosphatidyl-D-myo-inositol <=> 1-Phosphatidyl-1D-myo-inositol 4-phosphate. ATP + 1-Phosphatidyl-D-myo-inositol <=> ADP + 1-Phosphatidyl-1D-myo-inositol 4-phosphate (R03361, EC 2.7.1.67). Catalysed by phosphatidylinositol 4-kinase A: PtA15_7A650; phosphatidylinositol 4-kinase type 2: PtA15_12A494.

This pathway is Metabolic pathways - Puccinia triticina (wheat leaf rust).
KEGG pathway ptrc01100
